Glyoxylate and dicarboxylate metabolism in an organism or community that the file does not name
Subsystem of B3R10 (sirno/niche_expansion_data), a genome-scale metabolic model of an organism or community that the file does not name. It holds 3 reactions and 4 genes.
The model file names no subsystems; reactions are grouped by the subsystem or pathway that their identifiers have in BiGG, VMH, KEGG or MetaCyc, so a group may be only a fragment of its pathway.

- Glycolate + O2 => Glyoxylate + Hydrogen peroxide in the cytosol. Glycolate oxidase (EC 1.1.3.15), encoded by SEED_fig_6666666_304745_peg_3026.
- Glyoxylate + H2O + NAD+ => 2 H+ + NADH + Oxalate in the cytosol. Glyoxylate oxidase, encoded by SEED_fig_6666666_304745_peg_1378 or SEED_fig_6666666_304745_peg_3389.
- Glyoxylate + L-Serine <=> Glycine + Hydroxypyruvate in the cytosol. Serine-glyoxilate aminotransferase (EC 2.6.1.45), encoded by SEED_fig_6666666_304745_peg_1902.

Genes: SEED_fig_6666666_304745_peg_1378, SEED_fig_6666666_304745_peg_3389, SEED_fig_6666666_304745_peg_3026, SEED_fig_6666666_304745_peg_1902